A KEGG organism pathway
Organism: Pseudoduganella umbonata (Prokaryotes > Bacteria > Betaproteobacteria > Pseudoduganella)
Derived from the reference map by orthology, which does not show that the pathway is active here.

Reaction sequence 1
1) Pyruvate => (S)-2-Acetolactate. (S)-2-Acetolactate + CO2 <=> 2 Pyruvate (R00226, EC 2.2.1.6). Catalysed by acetolactate synthase I/II/III large subunit: FCL38_03850, FCL38_12295, FCL38_25545; acetolactate synthase I/III small subunit: ilvN (FCL38_12290).
2) (S)-2-Acetolactate <=> 3-Hydroxy-3-methyl-2-oxobutanoic acid (R05071, EC 1.1.1.86). Catalysed by ketol-acid reductoisomerase: ilvC (FCL38_12285).
3) 3-Hydroxy-3-methyl-2-oxobutanoic acid => (R)-2,3-Dihydroxy-3-methylbutanoate. (R)-2,3-Dihydroxy-3-methylbutanoate + NADP+ <=> 3-Hydroxy-3-methyl-2-oxobutanoic acid + NADPH + H+ (R04440, EC 1.1.1.86). Catalysed by ketol-acid reductoisomerase: ilvC.
* Alternative to steps 2-3: (S)-2-Acetolactate => (R)-2,3-Dihydroxy-3-methylbutanoate. (R)-2,3-Dihydroxy-3-methylbutanoate + NADP+ <=> (S)-2-Acetolactate + NADPH + H+ (R04439, EC 1.1.1.86). Catalysed by ketol-acid reductoisomerase: ilvC.
4) (R)-2,3-Dihydroxy-3-methylbutanoate => 3-Methyl-2-oxobutanoic acid. (R)-2,3-Dihydroxy-3-methylbutanoate <=> 3-Methyl-2-oxobutanoic acid + H2O (R04441, EC 4.2.1.9). Catalysed by dihydroxy-acid dehydratase: ilvD (FCL38_14860).
5) 3-Methyl-2-oxobutanoic acid <=> L-Valine. L-Valine + 2-Oxoglutarate <=> 3-Methyl-2-oxobutanoic acid + L-Glutamate (R01214, EC 2.6.1.42). Catalysed by branched-chain amino acid aminotransferase: FCL38_10065.
6) New starting compound: 2-Oxobutanoate => (S)-2-Aceto-2-hydroxybutanoate. Pyruvate + 2-Oxobutanoate <=> (S)-2-Aceto-2-hydroxybutanoate + CO2 (R08648, EC 2.2.1.6). Catalysed by acetolactate synthase I/II/III large subunit: FCL38_03850, FCL38_12295, FCL38_25545; acetolactate synthase I/III small subunit: ilvN.
7) (S)-2-Aceto-2-hydroxybutanoate <=> (R)-3-Hydroxy-3-methyl-2-oxopentanoate (R05069, EC 1.1.1.86). Catalysed by ketol-acid reductoisomerase: ilvC.
8) (R)-3-Hydroxy-3-methyl-2-oxopentanoate => (R)-2,3-Dihydroxy-3-methylpentanoate. (R)-2,3-Dihydroxy-3-methylpentanoate + NADP+ <=> (R)-3-Hydroxy-3-methyl-2-oxopentanoate + NADPH + H+ (R05068, EC 1.1.1.86). Catalysed by ketol-acid reductoisomerase: ilvC.
9) (R)-2,3-Dihydroxy-3-methylpentanoate => (S)-3-Methyl-2-oxopentanoic acid. (R)-2,3-Dihydroxy-3-methylpentanoate <=> (S)-3-Methyl-2-oxopentanoic acid + H2O (R05070, EC 4.2.1.9). Catalysed by dihydroxy-acid dehydratase: ilvD.
10) (S)-3-Methyl-2-oxopentanoic acid <=> L-Isoleucine. L-Isoleucine + 2-Oxoglutarate <=> (S)-3-Methyl-2-oxopentanoic acid + L-Glutamate (R02199, EC 2.6.1.42). Catalysed by branched-chain amino acid aminotransferase: FCL38_10065.

Reaction sequence 2
1) Oxaloacetate + Acetyl-CoA => Citrate. Citrate + CoA <=> Acetyl-CoA + H2O + Oxaloacetate (R00351, EC 2.3.3.1, 2.3.3.5). Catalysed by citrate synthase: gltA (FCL38_12725); 2-methylcitrate synthase: prpC (FCL38_05860), prpC (FCL38_28415).
2) Citrate => Isocitrate. Citrate <=> cis-Aconitate + H2O (R01325, EC 4.2.1.3). Catalysed by aconitate hydratase: acnA (FCL38_12775). Then: Isocitrate <=> cis-Aconitate + H2O (R01900, EC 4.2.1.3). Catalysed by aconitate hydratase: acnA. Alternatively: Citrate <=> Isocitrate (R01324, EC 4.2.1.3). Catalysed by aconitate hydratase: acnA.
3) Isocitrate => 2-Oxoglutarate. Isocitrate + NADP+ <=> Oxalosuccinate + NADPH + H+ (R01899, EC 1.1.1.42). Catalysed by isocitrate dehydrogenase: FCL38_20770, FCL38_28360. Then: Oxalosuccinate <=> 2-Oxoglutarate + CO2 (R00268, EC 1.1.1.42). Catalysed by isocitrate dehydrogenase: FCL38_20770, FCL38_28360. Alternatively: Isocitrate + NADP+ <=> 2-Oxoglutarate + CO2 + NADPH + H+ (R00267, EC 1.1.1.42). Catalysed by isocitrate dehydrogenase: FCL38_20770, FCL38_28360.

Reaction sequence 3
1) 3-Methyl-2-oxobutanoic acid + Acetyl-CoA => alpha-Isopropylmalate. alpha-Isopropylmalate + CoA <=> Acetyl-CoA + 3-Methyl-2-oxobutanoic acid + H2O (R01213, EC 2.3.3.13). Catalysed by 2-isopropylmalate synthase: FCL38_12245, leuA (FCL38_31085).
2) alpha-Isopropylmalate => (2R,3S)-3-Isopropylmalate. alpha-Isopropylmalate <=> 2-Isopropylmaleate + H2O (R03968, EC 4.2.1.33). Catalysed by 3-isopropylmalate/(R)-2-methylmalate dehydratase large subunit: leuC (FCL38_13335); 3-isopropylmalate/(R)-2-methylmalate dehydratase small subunit: leuD (FCL38_13325). Then: (2R,3S)-3-Isopropylmalate <=> 2-Isopropylmaleate + H2O (R04001, EC 4.2.1.33). Catalysed by 3-isopropylmalate/(R)-2-methylmalate dehydratase large subunit: leuC; 3-isopropylmalate/(R)-2-methylmalate dehydratase small subunit: leuD.
3) (2R,3S)-3-Isopropylmalate => 4-Methyl-2-oxopentanoate. (2R,3S)-3-Isopropylmalate + NAD+ <=> (2S)-2-Isopropyl-3-oxosuccinate + NADH + H+ (R04426, EC 1.1.1.85). Catalysed by 3-isopropylmalate dehydrogenase: leuB (FCL38_13320). Then: 4-Methyl-2-oxopentanoate + CO2 <=> (2S)-2-Isopropyl-3-oxosuccinate (R01652). Non-enzymatic.

Reaction sequence 4 (genes listed for only part of it)
1) L-Glutamate => N-Acetyl-L-glutamate. Acetyl-CoA + L-Glutamate <=> CoA + N-Acetyl-L-glutamate (R00259, EC 2.3.1.1). Catalysed by glutamate N-acetyltransferase / amino-acid N-acetyltransferase: argJ (FCL38_25740); amino-acid N-acetyltransferase: FCL38_13760.
2) N-Acetyl-L-glutamate => N-Acetyl-L-glutamate 5-phosphate. ATP + N-Acetyl-L-glutamate <=> ADP + N-Acetyl-L-glutamate 5-phosphate (R02649, EC 2.7.2.8). Catalysed by acetylglutamate kinase: argB (FCL38_21200).
3) N-Acetyl-L-glutamate 5-phosphate => N-Acetyl-L-glutamate 5-semialdehyde. N-Acetyl-L-glutamate 5-semialdehyde + Orthophosphate + NADP+ <=> N-Acetyl-L-glutamate 5-phosphate + NADPH + H+ (R03443, EC 1.2.1.38). Catalysed by N-acetyl-gamma-glutamyl-phosphate reductase: FCL38_24965.
4) N-Acetyl-L-glutamate 5-semialdehyde => N-Acetylornithine. Reaction R02283. No gene is listed for this step.
5) N-Acetylornithine => L-Ornithine. N-Acetylornithine + L-Glutamate <=> L-Ornithine + N-Acetyl-L-glutamate (R02282, EC 2.3.1.35). Catalysed by glutamate N-acetyltransferase / amino-acid N-acetyltransferase: argJ.

Reaction sequence 5 (genes listed for only part of it)
1) Pyruvate => (R)-2-Methylmalate. Reaction R07399. No gene is listed for this step.
2) (R)-2-Methylmalate => 2-Methylmaleate. (R)-2-Methylmalate <=> 2-Methylmaleate + H2O (R03896, EC 4.2.1.35). Catalysed by 3-isopropylmalate/(R)-2-methylmalate dehydratase large subunit: leuC; 3-isopropylmalate/(R)-2-methylmalate dehydratase small subunit: leuD.
3) 2-Methylmaleate => D-erythro-3-Methylmalate. 2-Methylmaleate + H2O <=> D-erythro-3-Methylmalate (R03898, EC 4.2.1.35). Catalysed by 3-isopropylmalate/(R)-2-methylmalate dehydratase large subunit: leuC; 3-isopropylmalate/(R)-2-methylmalate dehydratase small subunit: leuD.
4) D-erythro-3-Methylmalate => 2-Oxobutanoate. 2-Oxobutanoate + CO2 + NADH + H+ <=> D-erythro-3-Methylmalate + NAD+ (R00994, EC 1.1.1.85). Catalysed by 3-isopropylmalate dehydrogenase: leuB.

Further reactions
* L-Aspartate => 4-Phospho-L-aspartate. ATP + L-Aspartate <=> ADP + 4-Phospho-L-aspartate (R00480, EC 2.7.2.4). Catalysed by aspartate kinase: FCL38_00345.
* 4-Phospho-L-aspartate => L-Aspartate 4-semialdehyde. L-Aspartate 4-semialdehyde + Orthophosphate + NADP+ <=> 4-Phospho-L-aspartate + NADPH + H+ (R02291, EC 1.2.1.11). Catalysed by aspartate-semialdehyde dehydrogenase: asd (FCL38_13315).
* 2-Oxoglutarate <=> L-Glutamate. L-Alanine + 2-Oxoglutarate <=> Pyruvate + L-Glutamate (R00258, EC 2.6.1.2). Catalysed by alanine-synthesizing transaminase: FCL38_13110.
* Links 2-Oxoglutarate + L-Phenylalanine and L-Glutamate + Phenylpyruvate. L-Phenylalanine + 2-Oxoglutarate <=> Phenylpyruvate + L-Glutamate (R00694, EC 2.6.1.1). Catalysed by aspartate aminotransferase: FCL38_02515.
* Links 2-Oxoglutarate + L-Tyrosine and L-Glutamate + 3-(4-Hydroxyphenyl)pyruvate. L-Tyrosine + 2-Oxoglutarate <=> 3-(4-Hydroxyphenyl)pyruvate + L-Glutamate (R00734, EC 2.6.1.1). Catalysed by aspartate aminotransferase: FCL38_02515.
* 2-Oxoglutarate => Succinyl-CoA. 2-Oxoglutarate + CoA + NAD+ <=> Succinyl-CoA + CO2 + NADH + H+ (R08549, EC 1.2.1.105). Catalysed by 2-oxoglutarate dehydrogenase E1 component: FCL38_12695; dihydrolipoyl dehydrogenase: lpdA (FCL38_12680), lpdA (FCL38_14805), FCL38_19690; 2-oxoglutarate dehydrogenase E2 component (dihydrolipoamide succinyltransferase): odhB (FCL38_12690).
* 2-Oxoadipate => Glutaryl-CoA. 2-Oxoadipate + CoA + NAD+ <=> Glutaryl-CoA + CO2 + NADH + H+ (R01933, EC 1.2.1.-). Catalysed by dihydrolipoyl dehydrogenase: lpdA, FCL38_19690; 2-oxoglutarate dehydrogenase E2 component (dihydrolipoamide succinyltransferase): odhB.
* 2-Oxoadipate <=> L-2-Aminoadipate. L-2-Aminoadipate + 2-Oxoglutarate <=> 2-Oxoadipate + L-Glutamate (R01939, EC 2.6.1.39). Catalysed by 2-aminoadipate transaminase: FCL38_11630.
* Pyruvate => Acetyl-CoA. Pyruvate + CoA + NAD+ <=> Acetyl-CoA + CO2 + NADH + H+ (R00209, EC 1.2.1.104). Catalysed by pyruvate dehydrogenase E1 component: aceE (FCL38_14815); dihydrolipoyl dehydrogenase: lpdA, FCL38_19690; pyruvate dehydrogenase E2 component (dihydrolipoyllysine-residue acetyltransferase): aceF (FCL38_14810).
* 3-Methyl-2-oxobutanoic acid => 2-Methylpropanoyl-CoA. 3-Methyl-2-oxobutanoic acid + CoA + NAD+ <=> 2-Methylpropanoyl-CoA + CO2 + NADH + H+ (R01210, EC 1.2.1.25). Catalysed by dihydrolipoyl dehydrogenase: lpdA, FCL38_19690.
* 2-Oxobutanoate <=> (S)-2-Aminobutanoate. (S)-2-Aminobutanoate + 2-Oxoglutarate <=> 2-Oxobutanoate + L-Glutamate (R10991, EC 2.6.1.42). Catalysed by branched-chain amino acid aminotransferase: FCL38_10065.
* (S)-3-Methyl-2-oxopentanoic acid => (S)-2-Methylbutanoyl-CoA. (S)-3-Methyl-2-oxopentanoic acid + CoA + NAD+ <=> (S)-2-Methylbutanoyl-CoA + CO2 + NADH + H+ (R03171, EC 1.2.1.25). Catalysed by dihydrolipoyl dehydrogenase: lpdA, FCL38_19690.
* Oxaloacetate <=> L-Aspartate. L-Aspartate + 2-Oxoglutarate <=> Oxaloacetate + L-Glutamate (R00355, EC 2.6.1.1). Catalysed by aspartate aminotransferase: FCL38_02515.
* alpha-Isopropylmalate => (2R,3S)-3-Isopropylmalate. (2R,3S)-3-Isopropylmalate <=> alpha-Isopropylmalate (R10170, EC 4.2.1.33). Catalysed by 3-isopropylmalate/(R)-2-methylmalate dehydratase large subunit: leuC; 3-isopropylmalate/(R)-2-methylmalate dehydratase small subunit: leuD.
* (2R,3S)-3-Isopropylmalate => 4-Methyl-2-oxopentanoate. (2R,3S)-3-Isopropylmalate + NAD+ <=> 4-Methyl-2-oxopentanoate + CO2 + NADH + H+ (R10052, EC 1.1.1.85). Catalysed by 3-isopropylmalate dehydrogenase: leuB.
* 4-Methyl-2-oxopentanoate <=> L-Leucine. L-Leucine + 2-Oxoglutarate <=> 4-Methyl-2-oxopentanoate + L-Glutamate (R01090, EC 2.6.1.42). Catalysed by branched-chain amino acid aminotransferase: FCL38_10065.
* 4-Methyl-2-oxopentanoate => 3-Methylbutanoyl-CoA. 4-Methyl-2-oxopentanoate + CoA + NAD+ <=> 3-Methylbutanoyl-CoA + CO2 + NADH + H+ (R01651, EC 1.2.1.25). Catalysed by dihydrolipoyl dehydrogenase: lpdA, FCL38_19690.
* L-Alanine <=> Pyruvate. L-Alanine + Glyoxylate <=> Pyruvate + Glycine (R00369, EC 2.6.1.44, 2.6.1.-). Catalysed by alanine-glyoxylate transaminase / serine-glyoxylate transaminase / serine-pyruvate transaminase: FCL38_20785; 2-aminoadipate transaminase: FCL38_11630.
* 2-(2'-Methylthio)ethylmalic acid <=> 3-(2'-Methylthio)ethylmalic acid (R08620, EC 4.2.1.170). Catalysed by 3-isopropylmalate/(R)-2-methylmalate dehydratase large subunit: leuC.
* Links 2-Oxo-5-methylthiopentanoic acid and Homomethionine. 2-Oxo-5-methylthiopentanoic acid + L-Amino acid <=> Homomethionine + 2-Oxo acid (R08622, EC 2.6.1.-). Catalysed by branched-chain amino acid aminotransferase: FCL38_10065.
* 2-(3'-Methylthio)propylmalic acid <=> 3-(3'-Methylthio)propylmalic acid (R08624, EC 4.2.1.170). Catalysed by 3-isopropylmalate/(R)-2-methylmalate dehydratase large subunit: leuC.
* Links 2-Oxo-6-methylthiohexanoic acid and Dihomomethionine. 2-Oxo-6-methylthiohexanoic acid + L-Amino acid <=> Dihomomethionine + 2-Oxo acid (R08626, EC 2.6.1.-). Catalysed by branched-chain amino acid aminotransferase: FCL38_10065.
* 2-(4'-Methylthio)butylmalic acid <=> 3-(4'-Methylthio)butylmalic acid (R08628, EC 4.2.1.170). Catalysed by 3-isopropylmalate/(R)-2-methylmalate dehydratase large subunit: leuC.
* 2-(5'-Methylthio)pentylmalic acid <=> 3-(5'-Methylthio)pentylmalic acid (R08634, EC 4.2.1.170). Catalysed by 3-isopropylmalate/(R)-2-methylmalate dehydratase large subunit: leuC.
* 2-(6'-Methylthio)hexylmalic acid <=> 3-(6'-Methylthio)hexylmalic acid (R08641, EC 4.2.1.170). Catalysed by 3-isopropylmalate/(R)-2-methylmalate dehydratase large subunit: leuC.
* 2-(7'-Methylthio)heptylmalic acid <=> 3-(7'-Methylthio)heptylmalic acid (R08645, EC 4.2.1.170). Catalysed by 3-isopropylmalate/(R)-2-methylmalate dehydratase large subunit: leuC.

This pathway is 2-Oxocarboxylic acid metabolism - Pseudoduganella umbonata.
KEGG pathway mum01210
Class: Pathway map

2-Oxocarboxylic acids, also called 2-oxo acids and alpha-keto acids, are the most elementary set of metabolites that includes pyruvate (2-oxopropanoate), 2-oxobutanoate, oxaloacetate (2-oxosuccinate) and 2-oxoglutarate. This diagram illustrates the architecture of chain extension and modification reaction modules for 2-oxocarboxylic acids. The chain extension module RM001 is a tricarboxylic pathway where acetyl-CoA derived carbon is used to extend the chain length by one. The chain modification modules RM002 (including RM032) and RM033, together with a reductive amination step (RC00006 or RC00036), generate basic and branched-chain amino acids, respectively. The modification module RM030 is used in the biosynthesis of glucosinolates, a class of plant secondary metabolites, for conversion to oxime followed by addition of thio-glucose moiety. Furthermore, the chain extension from 2-oxoadipate to 2-oxosuberate is followed by coenzyme B biosynthesis in methonogenic archaea.

Modules complete in this genome
* Valine/isoleucine biosynthesis, pyruvate => valine / 2-oxobutanoate => isoleucine (M00019)
* Citrate cycle, first carbon oxidation, oxaloacetate => 2-oxoglutarate (M00010)
* Citrate cycle, second carbon oxidation, 2-oxoglutarate => oxaloacetate (M00011)
* Leucine biosynthesis, 2-oxoisovalerate => 2-oxoisocaproate (M00432)
* Pyruvate oxidation, pyruvate => acetyl-CoA (M00307)

Related pathways
* Citrate cycle (TCA cycle); Arginine biosynthesis; Alanine, aspartate and glutamate metabolism; Glycine, serine and threonine metabolism; Cysteine and methionine metabolism; Valine, leucine and isoleucine biosynthesis; Lysine biosynthesis; Lysine degradation; Pyruvate metabolism; Propanoate metabolism; Methane metabolism
